A KEGG organism pathway
Organism: Chlamydia muridarum Nigg CM972 (Prokaryotes > Bacteria > Chlamydiota > Chlamydia)
Genes are placed on KEGG's reference pathway by orthology. The organism may not use every step.

Reactions:
L-Aspartate => 4-Phospho-L-aspartate. ATP + L-Aspartate <=> ADP + 4-Phospho-L-aspartate (R00480, EC 2.7.2.4). Catalysed by aspartate kinase: Y015_03370.
Pyruvate + L-Aspartate 4-semialdehyde => (2S,4S)-4-Hydroxy-2,3,4,5-tetrahydrodipicolinate. L-Aspartate 4-semialdehyde + Pyruvate <=> (2S,4S)-4-Hydroxy-2,3,4,5-tetrahydrodipicolinate + H2O (R10147, EC 4.3.3.7). Catalysed by 4-hydroxy-tetrahydrodipicolinate synthase: Y015_03365.
(2S,4S)-4-Hydroxy-2,3,4,5-tetrahydrodipicolinate => 2,3,4,5-Tetrahydrodipicolinate. 2,3,4,5-Tetrahydrodipicolinate + NAD+ + H2O <=> (2S,4S)-4-Hydroxy-2,3,4,5-tetrahydrodipicolinate + NADH + H+ (R04198, EC 1.17.1.8). Catalysed by 4-hydroxy-tetrahydrodipicolinate reductase: Y015_03380.
(2S,4S)-4-Hydroxy-2,3,4,5-tetrahydrodipicolinate => 2,3,4,5-Tetrahydrodipicolinate. 2,3,4,5-Tetrahydrodipicolinate + NADP+ + H2O <=> (2S,4S)-4-Hydroxy-2,3,4,5-tetrahydrodipicolinate + NADPH + H+ (R04199, EC 1.17.1.8). Catalysed by 4-hydroxy-tetrahydrodipicolinate reductase: Y015_03380.

Other genes on the map:
Y015_03375: aspartate-semialdehyde dehydrogenase [K00133; EC 1.2.1.11]

The pathway described above: Monobactam biosynthesis - Chlamydia muridarum Nigg CM972
KEGG pathway cmur00261
Class: Metabolism > Biosynthesis of other secondary metabolites

Monobactams are beta-lactam antibiotics containing a monocyclic beta-lactam nucleus, which is structurally different from penicillin and cephalosporin core structures with another fused ring. This diagram shows biosynthesis of nocardicin A, a naturally occurring monobactam, via the pentapeptide formed by condensation of L-4-hydroxyphenylglycine (L-pHPG), L-arginine and L-serine. Other naturally occurring monobactams are also shown but the biosynthetic pathway is not yet fully characterized. Sulfazecin and other 3-aminomonobactamic acid derivatives are derived from serine or threonine, and tabtoxinine-beta-lactam is a phytotoxin. Aztreonam, a synthetic monobactam originally isolated as SQ 26,180 from Chromobacterium violaceum, is the first clinically used monobactam.
